A KEGG organism pathway
Organism: Arthrobacter sp. ATA002 (Prokaryotes > Bacteria > Actinomycetota > Arthrobacter)
Derived from the reference map by orthology, which does not show that the pathway is active here.
Only part of this genome's gene assignments is listed here.

## Genes
dnaB (OL239_01375): replicative DNA helicase [K02314; EC 5.6.2.3]
dnaN (OL239_01145): DNA polymerase III subunit beta [K02338; EC 2.7.7.7]
holA (OL239_08810): DNA polymerase III subunit delta [K02340; EC 2.7.7.7]
OL239_05700: 3'-5' exonuclease [K02342; EC 2.7.7.7]

The pathway described above: DNA replication - Arthrobacter sp. ATA002
KEGG pathway arta03030
Class: Genetic Information Processing > Replication and repair

A complex network of interacting proteins and enzymes is required for DNA replication. Generally, DNA replication follows a multistep enzymatic pathway. At the DNA replication fork, a DNA helicase (DnaB or MCM complex) precedes the DNA synthetic machinery and unwinds the duplex parental DNA in cooperation with the SSB or RPA. On the leading strand, replication occurs continuously in a 5 to 3 direction, whereas on the lagging strand, DNA replication occurs discontinuously by synthesis and joining of short Okazaki fragments. In prokaryotes, the leading strand replication apparatus consists of a DNA polymerase (pol III core), a sliding clamp (beta), and a clamp loader (gamma delta complex). The DNA primase (DnaG) is needed to form RNA primers. Normally, during replication of the lagging-strand DNA template, an RNA primer is removed either by an RNase H or by the 5 to 3 exonuclease activity of DNA pol I, and the DNA ligase joins the Okazaki fragments. In eukaryotes, three DNA polymerases (alpha, delta, and epsilon) have been identified. DNA primase forms a permanent complex with DNA polymerase alpha. PCNA and RFC function as a clamp and a clamp loader. FEN 1 and RNase H1 remove the RNA from the Okazaki fragments and DNA ligase I joins the DNA.
